Purine synthesis in Streptococcus intermedius JTH08
Subsystem of AGORA 1.03 Streptococcus intermedius JTH08, a genome-scale metabolic model of Streptococcus intermedius JTH08. It holds 11 reactions and 10 genes.

1. adenylsuccinate lyase, EC 4.3.2.2
   N6-(1,2-Dicarboxyethyl)-AMP <-> AMP + Fumarate  (cytosol)
   Genes: 591365.3.peg.48

2. adenylosuccinate lyase, EC 4.3.2.2
   (S)-2-[5-Amino-1-(5-phospho-D-ribosyl)imidazole-4-carboxamido]succinate <-> 5-Amino-1-(5-Phospho-D-ribosyl)imidazole-4-carboxamide + Fumarate  (cytosol)
   Genes: 591365.3.peg.48

3. Phosphoribosylaminoimidazolecarboxamide Formyltransferase, EC 2.1.2.3
   10-Formyltetrahydrofolate + 5-Amino-1-(5-Phospho-D-ribosyl)imidazole-4-carboxamide <-> 5-Formamido-1-(5-phospho-D-ribosyl)imidazole-4-carboxamide + 5,6,7,8-Tetrahydrofolate  (cytosol)
   Genes: 591365.3.peg.32

4. IMP Cyclohydrolase, EC 2.1.2.3, 3.5.4.10
   Water + IMP <-> 5-Formamido-1-(5-phospho-D-ribosyl)imidazole-4-carboxamide  (cytosol)
   Genes: 591365.3.peg.32

5. Glutamine Phosphoribosyldiphosphate Amidotransferase, EC 2.4.2.14
   L-glutamine + Water + 5-Phospho-alpha-D-ribose 1-diphosphate -> L-glutamate(1-) + Diphosphate + 5-Phospho-beta-D-ribosylamine  (cytosol)
   Genes: 591365.3.peg.28

6. phosphoribosylglycinamide synthetase
   ATP + Glycine + 5-Phospho-beta-D-ribosylamine -> ADP + N1-(5-Phospho-D-ribosyl)glycinamide + proton + hydrogenphosphate  (cytosol)
   Genes: 591365.3.peg.37

7. phosphoribosylglycinamide formyltransferase, irreversible
   10-Formyltetrahydrofolate + N1-(5-Phospho-D-ribosyl)glycinamide -> N2-Formyl-N1-(5-phospho-D-ribosyl)glycinamide + proton + 5,6,7,8-Tetrahydrofolate  (cytosol)
   Genes: 591365.3.peg.30

8. Phosphoribosylformylglycinamidine Synthase, EC 6.3.5.3
   ATP + N2-Formyl-N1-(5-phospho-D-ribosyl)glycinamide + L-glutamine + Water -> ADP + 2-(Formamido)-N1-(5-phospho-D-ribosyl)acetamidine + L-glutamate(1-) + proton + hydrogenphosphate  (cytosol)
   Genes: 591365.3.peg.26

9. phosphoribosylaminoimidazole synthase, EC 6.3.3.1
   ATP + 2-(Formamido)-N1-(5-phospho-D-ribosyl)acetamidine -> ADP + 5-amino-1-(5-phospho-D-ribosyl)imidazole + 2 proton + hydrogenphosphate  (cytosol)
   Genes: 591365.3.peg.29

10. Phosphoribosylaminoimidazole carboxylase
   5-amino-1-(5-phospho-D-ribosyl)imidazole + ATP + Bicarbonate -> 5-amino-1-(5-phospho-D-ribosyl)imidazole-4-carboxylate + ADP + proton + hydrogenphosphate  (cytosol)
   Genes: 591365.3.peg.39 or 591365.3.peg.40

11. phosphoribosylaminoimidazolesuccinocarboxamide synthase, EC 6.3.2.6
   5-amino-1-(5-phospho-D-ribosyl)imidazole-4-carboxylate + L-aspartate(1-) + ATP -> (S)-2-[5-Amino-1-(5-phospho-D-ribosyl)imidazole-4-carboxamido]succinate + ADP + proton + hydrogenphosphate  (cytosol)
   Genes: 591365.3.peg.25

Genes: 591365.3.peg.48, 591365.3.peg.32, 591365.3.peg.39, 591365.3.peg.40, 591365.3.peg.30, 591365.3.peg.28, 591365.3.peg.37, 591365.3.peg.29, 591365.3.peg.25, 591365.3.peg.26